TCA cycle IV (2-oxoglutarate decarboxylase) in an organism or community that the file does not name
Subsystem of LPlantarum (Anna-cell/mimeco), a genome-scale metabolic model of an organism or community that the file does not name. It holds 9 reactions and 3 genes.

reaction | equation | compartment | EC | gene rule | PMID
Isocitrate:NADP+ oxidoreductase (decarboxylating) | NADP + Isocitrate -> CO2 + NADPH + 2-Oxoglutarate | cytosol | 1.1.1.42 | - | -
Succinate-semialdehyde:NADP+ oxidoreductase | H2O + NADP + 4-Oxobutanoate -> 2 H+ + NADPH + Succinate | cytosol | 1.2.1.79 | WP_003642338.1 | -
(S)-malate hydro-lyase (fumarate-forming) | L-Malate <-> H2O + Fumarate | cytosol | 4.2.1.2 | WP_003641313.1 or WP_022638701.1 | -
Isocitrate:NADP+ oxidoreductase (decarboxylating) | NADP + Isocitrate <-> H+ + NADPH + Oxalosuccinate | cytosol | 1.1.1.42 | - | -
oxalosuccinate carboxy-lyase (2-oxoglutarate-forming) | H+ + Oxalosuccinate -> CO2 + 2-Oxoglutarate | cytosol | 1.1.1.42 | - | -
Isocitrate:NADP+ oxidoreductase | NADP + D-threo-Isocitric acid <-> H+ + NADPH + Oxalosuccinate | cytosol | 1.1.1.42 | - | -
Isocitrate:NADP+ oxidoreductase | NADP + D-erythro-Isocitric acid <-> H+ + NADPH + Oxalosuccinate | cytosol | 1.1.1.42 | - | -
Isocitrate:NADP+ oxidoreductase (decarboxylating) | NADP + D-threo-Isocitric acid -> CO2 + NADPH + 2-Oxoglutarate | cytosol | 1.1.1.42 | - | -
Isocitrate:NADP+ oxidoreductase (decarboxylating) | NADP + D-erythro-Isocitric acid -> CO2 + NADPH + 2-Oxoglutarate | cytosol | 1.1.1.42 | - | -